One subsystem of 673548.0 (lanl/friendlyNets), a genome-scale metabolic model of Comamonas terrae: 12 reactions and 28 genes.
The model file names no subsystems; reactions are grouped by the subsystem or pathway that their identifiers have in BiGG, VMH, KEGG or MetaCyc, so a group may be only a fragment of its pathway.

- Octanoyl-CoA + FAD + H+ <=> (2E)-Octenoyl-CoA + FADH2 in the cytosol. Octanoyl-CoA:oxygen 2-oxidoreductase (EC 1.3.3.6, 1.3.99.-, 1.3.99.13), encoded by Cte04_RS15175 [WP_066479809.1] or Cte04_RS06465 [WP_066474151.1] or Cte04_RS17775 [WP_066481561.1] or Cte04_RS01000 [WP_066470297.1] or Cte04_RS00370 [WP_066469946.1] or Cte04_RS08085 [WP_066475147.1] or Cte04_RS15455 [WP_066480084.1] or Cte04_RS17455 [WP_066481226.1] or Cte04_RS04990 [WP_066473037.1] or Cte04_RS10240 [WP_066476114.1].
- NAD + (S)-3-Hydroxybutyryl-CoA <=> NADH + H+ + Acetoacetyl-CoA in the cytosol. (S)-3-Hydroxybutanoyl-CoA:NAD+ oxidoreductase (EC 1.1.1.211, 1.1.1.35), encoded by Cte04_RS00860 [WP_066470232.1] or Cte04_RS10230 [WP_066476109.1] or Cte04_RS10020 [WP_066476015.1] or Cte04_RS00860 [WP_066470232.1] or Cte04_RS10040 [WP_066476022.1] or Cte04_RS10230 [WP_066476109.1] or Cte04_RS00665 [WP_066471705.1] or Cte04_RS15460 [WP_066480264.1] or WP_066476246.1 or Cte04_RS10250 [WP_066476119.1] or Cte04_RS07290 [WP_066474590.1] or Cte04_RS09500 [WP_066475832.1].
- 2 Acetyl-CoA <=> CoA + Acetoacetyl-CoA in the cytosol. Acetyl-CoA:acetyl-CoA C-acetyltransferase (EC 2.3.1.9), encoded by Cte04_RS07110 [WP_066474493.1] or Cte04_RS10235 [WP_066476110.1] or Cte04_RS00855 [WP_066470229.1] or Cte04_RS14430 [WP_066479148.1] or Cte04_RS15195 [WP_066479826.1] or Cte04_RS00855 [WP_066470229.1] or Cte04_RS17600 [WP_066481417.1] or Cte04_RS10235 [WP_066476110.1] or Cte04_RS07110 [WP_066474493.1] or Cte04_RS14430 [WP_066479148.1] or pcaF [WP_066473594.1].
- Lauroyl-CoA + FAD + H+ <=> (2E)-Dodecenoyl-CoA + FADH2 in the cytosol. Lauroyl-CoA:(acceptor) 2,3-oxidoreductase (EC 1.3.3.6, 1.3.99.-, 1.3.99.13), encoded by Cte04_RS15175 [WP_066479809.1] or Cte04_RS06465 [WP_066474151.1] or Cte04_RS17775 [WP_066481561.1] or Cte04_RS01000 [WP_066470297.1] or Cte04_RS00370 [WP_066469946.1] or Cte04_RS08085 [WP_066475147.1] or Cte04_RS15455 [WP_066480084.1] or Cte04_RS17455 [WP_066481226.1] or Cte04_RS04990 [WP_066473037.1] or Cte04_RS10240 [WP_066476114.1].
- Decanoyl-CoA + FAD + H+ <=> FADH2 + (2E)-Decenoyl-CoA in the cytosol. Decanoyl-CoA:(acceptor) 2,3-oxidoreductase (EC 1.3.3.6, 1.3.99.-, 1.3.99.13), encoded by Cte04_RS15175 [WP_066479809.1] or Cte04_RS06465 [WP_066474151.1] or Cte04_RS17775 [WP_066481561.1] or Cte04_RS01000 [WP_066470297.1] or Cte04_RS00370 [WP_066469946.1] or Cte04_RS08085 [WP_066475147.1] or Cte04_RS15455 [WP_066480084.1] or Cte04_RS17455 [WP_066481226.1] or Cte04_RS04990 [WP_066473037.1] or Cte04_RS10240 [WP_066476114.1].
- Glutaryl-CoA + FAD + H+ => Crotonyl-CoA + CO2 + FADH2 in the cytosol. Glutaryl-CoA:(acceptor) 2,3-oxidoreductase (decarboxylating) (EC 1.3.99.7), encoded by Cte04_RS06465 [WP_066474151.1] or Cte04_RS17775 [WP_066481561.1] or Cte04_RS01000 [WP_066470297.1] or Cte04_RS00370 [WP_066469946.1] or Cte04_RS08085 [WP_066475147.1] or Cte04_RS15455 [WP_066480084.1] or Cte04_RS17455 [WP_066481226.1] or Cte04_RS11130 [WP_066476734.1].
- Crotonyl-CoA + FADH2 => Butyryl-CoA + FAD + H+ in the cytosol. Butanoyl-CoA:oxygen 2-oxidoreductase (EC 1.3.3.6, 1.3.8.1, 1.3.99.-), encoded by Cte04_RS15175 [WP_066479809.1] or Cte04_RS06465 [WP_066474151.1] or Cte04_RS17775 [WP_066481561.1] or Cte04_RS01000 [WP_066470297.1] or Cte04_RS00370 [WP_066469946.1] or Cte04_RS08085 [WP_066475147.1] or Cte04_RS15455 [WP_066480084.1] or Cte04_RS17455 [WP_066481226.1].
- (S)-3-Hydroxybutyryl-CoA <=> H2O + Crotonyl-CoA in the cytosol. (S)-3-Hydroxybutanoyl-CoA hydro-lyase (EC 4.2.1.-, 4.2.1.17, 4.2.1.55), encoded by Cte04_RS00860 [WP_066470232.1] or Cte04_RS10040 [WP_066476022.1] or Cte04_RS10230 [WP_066476109.1] or Cte04_RS00665 [WP_066471705.1] or Cte04_RS15460 [WP_066480264.1] or WP_066476246.1 or Cte04_RS10250 [WP_066476119.1] or Cte04_RS07290 [WP_066474590.1] or Cte04_RS09500 [WP_066475832.1].
- FAD + H+ + Myristoyl-CoA <=> (2E)-Tetradecenoyl-CoA + FADH2 in the cytosol. Tetradecanoyl-CoA:(acceptor) 2,3-oxidoreductase (EC 1.3.3.6, 1.3.99.-, 1.3.99.13), encoded by Cte04_RS06465 [WP_066474151.1] or Cte04_RS17775 [WP_066481561.1] or Cte04_RS01000 [WP_066470297.1] or Cte04_RS00370 [WP_066469946.1] or Cte04_RS08085 [WP_066475147.1] or Cte04_RS15455 [WP_066480084.1] or Cte04_RS17455 [WP_066481226.1] or Cte04_RS04990 [WP_066473037.1] or Cte04_RS10240 [WP_066476114.1].
- (S)-3-Hydroxybutyryl-CoA <=> (R)-3-Hydroxybutanoyl-CoA in the cytosol. (S)-3-Hydroxybutanoyl-CoA 3-epimerase (EC 5.1.2.3), encoded by Cte04_RS00860 [WP_066470232.1] or Cte04_RS10230 [WP_066476109.1].
- FAD + H+ + Palmitoyl-CoA <=> FADH2 + (2E)-Hexadecenoyl-CoA in the cytosol. Palmitoyl-CoA:oxygen 2-oxidoreductase (EC 1.3.3.6, 1.3.8.9, 1.3.99.-), encoded by Cte04_RS15175 [WP_066479809.1] or Cte04_RS06465 [WP_066474151.1] or Cte04_RS17775 [WP_066481561.1] or Cte04_RS01000 [WP_066470297.1] or Cte04_RS00370 [WP_066469946.1] or Cte04_RS08085 [WP_066475147.1] or Cte04_RS15455 [WP_066480084.1] or Cte04_RS17455 [WP_066481226.1] or Cte04_RS04990 [WP_066473037.1] or Cte04_RS10240 [WP_066476114.1].
- FAD + H+ + Hexanoyl-CoA <=> (2E)-Hexenoyl-CoA + FADH2 in the cytosol. Hexanoyl-CoA:(acceptor) 2,3-oxidoreductase (EC 1.3.3.6, 1.3.8.1, 1.3.99.-), encoded by Cte04_RS15175 [WP_066479809.1] or Cte04_RS06465 [WP_066474151.1] or Cte04_RS17775 [WP_066481561.1] or Cte04_RS01000 [WP_066470297.1] or Cte04_RS00370 [WP_066469946.1] or Cte04_RS08085 [WP_066475147.1] or Cte04_RS15455 [WP_066480084.1] or Cte04_RS17455 [WP_066481226.1] or Cte04_RS04990 [WP_066473037.1] or Cte04_RS10240 [WP_066476114.1].

Subsystem: Fatty Acid Degradation